One subsystem of 2702.176 (emmamglass/Gardnerella_Pangenome), a genome-scale metabolic model of Gardnerella vaginalis: 11 reactions and 12 genes.
The model file names no subsystems; reactions are grouped by the subsystem or pathway that their identifiers have in BiGG, VMH, KEGG or MetaCyc, so a group may be only a fragment of its pathway.
Gene identifiers with a prefix, such as cyj:Cyan7822_3999, appear to be sequence matches in KEGG and can belong to other species.

reaction | equation | compartment | EC | gene rule | PMID
rxn11665 | Mg-Protoporphyrin IX 13-monomethyl ester + H2O + A <-> 13(1)-Hydroxy-Mg-protoporphyrin IX 13-monomethyl ester + AH2 | cytosol | - | cyj:Cyan7822_3999 | -
rxn11666 | 13(1)-Hydroxy-Mg-protoporphyrin IX 13-monomethyl ester + A <-> 13(1)-Oxo-Mg-protoporphyrin IX 13-monomethyl ester + AH2 | cytosol | - | cyj:Cyan7822_3999 | -
rxn11667 | 13(1)-Oxo-Mg-protoporphyrin IX 13-monomethyl ester + A <-> Divinylprotochlorophyllide + AH2 | cytosol | - | cyj:Cyan7822_3999 | -
(S)-4-Amino-5-oxopentanoate 4,5-aminomutase | L-Glutamate1-semialdehyde <-> 5-Aminolevulinate | cytosol | 5.4.3.8 | ckp:ckrop_1905 | -
S-Adenosyl-L-Methionine:Cobalt-Precorrin-5B (C1)-Methyltransferase | Cobalt-precorrin 5B + S-Adenosyl-L-methionine <-> Cobalt-precorrin 6 + S-Adenosyl-homocysteine + H+ | cytosol | 2.1.1.195 | pth:PTH_0951 or fpra:CG447_11805 | -
CobT | Dimethylbenzimidazole + Nicotinate ribonucleotide <-> alpha-Ribazole 5'-phosphate + H+ + Niacin | cytosol | 2.4.2.21 | bpsa:BBU_1201 | -
Magnesium-protoporphyrin IX chelatase | Mg + Protoporphyrin + H2O + ATP <-> Mg-protoporphyrin IX + ADP + Phosphate + 3 H+ | cytosol | 6.6.1.1 | mka:MK0192 or ssan:NX02_18490 | -
adenosylcobyric acid synthase (glutamine-hydrolysing) | Adenosyl cobyrinate diamide + 4 H2O + 4 ATP + 4 L-Glutamine <-> Adenosylcobyric acid + 4 ADP + 4 Phosphate + 4 L-Glutamate + 4 H+ | cytosol | 6.3.5.10 | dor:Desor_2793 | -
Glutamate--Trna Ligase | tRNA-Glu + ATP + L-Glutamate <-> L-Glutamyl-tRNA-Glu + PPi + AMP + H+ | cytosol | 6.1.1.17, 6.1.1.24 | bast:BAST_1520 or gvh:HMPREF9231_0209 | -
Anaerobic Cobalt Chelatase | Co2+ + Sirohydrochlorin <-> Cobalt-precorrin 2 + 2 H+ | cytosol | 4.99.1.3 | kal:KALB_1452 | -
Coproporphyrinogen-Iii:S-Adenosyl-L-Methionine Oxidoreductase(Decarboxylating) | CoproporphyrinogenIII + 2 S-Adenosyl-L-methionine <-> ProtoporphyrinogenIX + 2 5'-Deoxyadenosine + 2 CO2 + 2 L-Methionine | cytosol | 1.3.98.3, 1.3.99.22 | dfo:Dform_00671 | -

Genes: cyj:Cyan7822_3999, ckp:ckrop_1905, pth:PTH_0951, fpra:CG447_11805, bpsa:BBU_1201, mka:MK0192, ssan:NX02_18490, dor:Desor_2793, bast:BAST_1520, gvh:HMPREF9231_0209, kal:KALB_1452, dfo:Dform_00671

Subsystem: Porphyrin and chlorophyll metabolism